Exchange and demand reactions in an organism or community that the file does not name
Subsystem of iJL208 with inactive CHTNDAe (jclachance/iJL208), a genome-scale metabolic model of an organism or community that the file does not name. It holds 4 reactions.

Boundary reactions, cytosol, closed by default: magnesium.
Boundary reactions, extracellular space, both ways: Maltose; Nicotinate.
Boundary reactions, cytosol, both ways: apoprotein.